blankName (saracardoso/Metabolic_Models): Phenylalanine metabolism
Organism: Homo sapiens
6 reactions and 3 genes.

1. Phenylalanine Transaminase, Mitochondrial, EC 2.6.1.58
   AKG + phenylalanine <-> glutamate + phenylpyruvate  (mitochondria)
   Genes: GOT2 or TAT
   MetaNetX MNXR102631

2. Formation of Phenyl-Lactate, EC 1.1.1.28
   NAD+ + Phenyllactate -> H+ + NADH + phenylpyruvate  (cytosol) Closed in the default model.

3. Hydroxylation of 3- (3-Hydroxyphenyl)Propionate, EC 3.1.1.4
   H+ + NADPH + O2 + 3-(3-Hydroxy-Phenyl)Propionate -> H2O + NADP+ + 3-(3-Hydroxy-Phenyl)Propionate Hydroxy Derivative  (cytosol)
   Evidence: PMID 11375750

4. Glucuronidation of 3- (3-Hydroxyphenyl)Propionate Hydroxy Derivative
   UDP-glucuronate + 3-(3-Hydroxy-Phenyl)Propionate Hydroxy Derivative -> H+ + UDP + 3-(3-Hydroxy-Phenyl)Propionate Hydroxy Derivative Glucuronide  (cytosol)
   Evidence: PMID 11375750

5. Phenylacetate Coenzyme A Ligase, Mitochondrial
   ATP + CoA + phenylacetate -> AMP + PPi + phenylacetyl-CoA  (mitochondria) Closed in the default model.

6. Glycine-N-Acetyltransferase
   glycine + phenylacetyl-CoA -> CoA + H+ + phenylacetylglycine  (mitochondria)
   Genes: GLYAT
   Evidence: PMID 18854818, 21591676
   Rhea 27853, 27850; MetaNetX MNXR102612 Closed in the default model.

Genes: GOT2, TAT, GLYAT